Mismatch repair - Salmonella enterica subsp. enterica serovar Enteritidis EC20090332
KEGG pathway senv03430
Organism: Salmonella enterica subsp. enterica serovar Enteritidis EC20090332 (Prokaryotes > Bacteria > Enterobacteria > Salmonella)
Projected from a reference pathway through KEGG orthologs, so not all of it need apply to this organism.
Class: Genetic Information Processing > Replication and repair

## Genes
- sbcB (AU39_10435): exodeoxyribonuclease I [K01141; EC 3.1.11.1]
- ligA (AU39_12225): DNA ligase (NAD(+)) LigA [K01972; EC 6.5.1.2]
- ligB (AU39_18380): aromatic ring-opening dioxygenase LigB [K01972; EC 6.5.1.2]
- dnaE (AU39_01180): DNA polymerase III subunit alpha [K02337; EC 2.7.7.7]
- AU39_18855: DNA polymerase III subunit beta [K02338; EC 2.7.7.7]
- AU39_21850: DNA polymerase III subunit chi [K02339; EC 2.7.7.7]
- holA (AU39_03150): DNA polymerase III subunit delta [K02340; EC 2.7.7.7]
- AU39_09575: DNA polymerase III subunit delta' [K02341; EC 2.7.7.7]
- AU39_01345: DNA polymerase III subunit epsilon [K02342; EC 2.7.7.7]
- AU39_02370: DNA polymerase III subunit gamma/tau [K02343; EC 2.7.7.7]
- AU39_22325: DNA polymerase III subunit psi [K02344; EC 2.7.7.7]
- AU39_05825: DNA polymerase III subunit theta [K02345; EC 2.7.7.7]
- AU39_20840: single-strand DNA-binding protein [K03111]
- AU39_13970: DNA mismatch repair protein MutS [K03555]
- AU39_21355: DNA mismatch repair protein MutL [K03572]
- AU39_14475: DNA mismatch repair protein MutH [K03573]
- xseA (AU39_12640): exodeoxyribonuclease VII large subunit [K03601; EC 3.1.11.6]
- AU39_02070: exodeoxyribonuclease VII small subunit [K03602; EC 3.1.11.6]
- uvrD (AU39_19380): DNA helicase II [K03657; EC 5.6.2.4]
- AU39_17085: DNA adenine methylase [K06223; EC 2.1.1.72]
- AU39_14665: single-stranded-DNA-specific exonuclease [K07462; EC 3.1.-.-]
- AU39_05815: exodeoxyribonuclease X [K10857; EC 3.1.11.-]
